One subsystem of Path2Models BMID000000142602, a genome-scale metabolic model of Pantoea ananatis PA13: 11 reactions and 10 genes.
The model assigns no subsystems; reactions are grouped by the KEGG pathway of their KEGG reaction, so a group may be only a fragment of its pathway. Arrows are two-way because the pipeline did not curate directions.

reaction | equation | compartment | EC | gene rule | PMID
L-Phenylalanine:2-oxoglutarate aminotransferase | 2-oxoglutarate + L-phenylalanine ⇌ keto-phenylpyruvate + L-glutamate | intracellular | 2.6.1.1, 2.6.1.24, 2.6.1.42, 2.6.1.5, 2.6.1.57, 2.6.1.58, 2.6.1.60, 2.6.1.7, 2.6.1.9 | PAGR_RS20565 [PAGR_g4008] or hisC [PAGR_g1560] | -
Phenylpyruvate:oxygen oxidoreductase (hydroxylating,decarboxylating) | CO(2) + (2-hydroxyphenyl)acetate ⇌ keto-phenylpyruvate + dioxygen | intracellular | 1.13.11.27 | PAGR_RS03790 [PAGR_g0737] | -
L-Phenylalanine:oxygen 2-oxidoreductase (decarboxylating) | dioxygen + L-phenylalanine ⇌ CO(2) + 2-phenylacetamide | intracellular | 1.11.1.21, 1.11.1.7 | katG [PAGR_g3332] | -
L-Phenylalanine:oxygen oxidoreductase (deaminating) | H2O + dioxygen + L-phenylalanine ⇌ NH4(+) + keto-phenylpyruvate + hydrogen peroxide | intracellular | 1.4.3.2 | hisC [PAGR_g1560] or PAGR_RS20565 [PAGR_g4008] | -
D-phenylalanine:acceptor oxidoreductase (deaminating) | H2O + D-phenylalanine zwitterion + an oxidized electron acceptor ⇌ NH4(+) + keto-phenylpyruvate + AH2 | intracellular | 1.4.99.1 | PAGR_RS10110 [PAGR_g1974] | -
L-phenylalanine:NAD+ oxidoreductase (deaminating) | H2O + NAD(+) + L-phenylalanine ⇌ H(+) + NADH(2-) + NH4(+) + keto-phenylpyruvate | intracellular | 1.4.1.20, 1.4.1.9 | hisC [PAGR_g1560] or PAGR_RS20565 [PAGR_g4008] | -
acetaldehyde:NAD+ oxidoreductase (CoA-acetylating) | H(+) + NADH(2-) + acetyl-CoA(4-) ⇌ CoA + acetaldehyde + NAD(+) | intracellular | 1.2.1.10 | adhE [PAGR_g2004] | -
(S)-3-hydroxyacyl-CoA:NAD+ oxidoreductase | H(+) + NADH(2-) + 3-oxoadipyl-CoA(5-) ⇌ 3-hydroxyadipyl-CoA + NAD(+) | intracellular | 1.1.1.157, 1.1.1.35 | fadJ [PAGR_g1334] or fadB [PAGR_g4077] | -
(3S)-3-hydroxyacyl-CoA hydro-lyase | H2O + 2,3-didehydroadipoyl-CoA ⇌ 3-hydroxyadipyl-CoA | intracellular | 4.2.1.17 | fadJ [PAGR_g1334] or fadB [PAGR_g4077] | -
L-phenylalanine:pyruvate aminotransferase | pyruvate + L-phenylalanine ⇌ keto-phenylpyruvate + L-alanine zwitterion | intracellular | 2.6.1.58 | hisC [PAGR_g1560] or PAGR_RS20565 [PAGR_g4008] | -
N-Benzoylglycine amidohydrolase | benzoate + glycine ⇌ N-benzoylglycine + H2O | intracellular | 3.5.1.32 | PAGR_RS08345 [PAGR_g1623] or PAGR_RS14785 [PAGR_g2899] | -

Subsystem: Phenylalanine metabolism